De Novo Triacylglycerol Biosynthesis TG(14:1(9Z)/20:3(8Z,11Z,14Z)/22:5(4Z,7Z,10Z,13Z,16Z)) (SMP0088673, PW089692)

Organism: Rattus norvegicus
Category: Metabolic

Description:
A triglyceride (TG, triacylglycerol, TAG, or triacylglyceride) is an ester derived from glycerol and three fatty acids. Triglycerides are the main constituents of body fat in humans and other animals, as well as vegetable fat. They are also present in the blood to enable the bidirectional transference of adipose fat and blood glucose from the liver, and are a major component of human skin oils (Wikipedia). De novo biosynthesis of triglycerides is also known as the phosphatidic acid pathway, and it is mainly associated with the liver and adipose tissue. All membrane-localized enzymes are coloured dark green in the image. First, dihydroxyacetone phosphate (or glycerone phosphate) from glycolysis is used by the cytosolic enzyme glycerol-3-phosphate dehydrogenase [NAD(+)] to synthesize sn-glycerol 3-phosphate. Second, the mitochondrial outer membrane enzyme glycerol-3-phosphate acyltransferase esterifies an acyl-group to the sn-1 position of sn-glycerol 3-phosphate to form 1-acyl-sn-glycerol 3-phosphate (lysophosphatidic acid or LPA). The next three steps are localized to the endoplasmic reticulum membrane. The enzyme 1-acyl-sn-glycerol-3-phosphate acyltransferase converts LPA into phosphatidic acid (1,2-diacyl-sn-glycerol 3-phosphate) by esterifying an acyl-group to the sn-2 position of the glycerol backbone. Next, magnesium-dependent phosphatidate phosphatase catalyzes the conversion of phosphatidic acid into diacylglycerol. Last, the enzyme diacylglycerol O-acyltransferase synthesizes triacylglycerol from diacylglycerol and a fatty acyl-CoA.

Reactions:
1. NADH + Dihydroxyacetone phosphate + Hydrogen Ion => NAD + Glycerol 3-phosphate; enzyme: Glycerol-3-phosphate dehydrogenase [NAD(+)], cytoplasmic (Gpd1l)
2. Myristoleoyl-CoA + Glycerol 3-phosphate => Coenzyme A + LPA(14:1(9Z)/0:0); enzyme: Glycerol-3-phosphate acyltransferase 2, mitochondrial (Gpat2)
3. Transport: LPA(14:1(9Z)/0:0) [Mitochondrial Outer Membrane] => LPA(14:1(9Z)/0:0) [Endoplasmic Reticulum Membrane]
4. Dihomo-gamma-Linolenoyl-CoA + LPA(14:1(9Z)/0:0) => Coenzyme A + PA(14:1(9Z)/20:3(8Z,11Z,14Z)); enzyme: 1-acylglycerol-3-phosphate O-acyltransferase 1
5. PA(14:1(9Z)/20:3(8Z,11Z,14Z)) + Water => DG(14:1(9Z)/20:3(8Z,11Z,14Z)/0:0) + Phosphate; enzyme: Lipin 2
6. DG(14:1(9Z)/20:3(8Z,11Z,14Z)/0:0) + Osbondoyl-CoA => Coenzyme A + TG(14:1(9Z)/20:3(8Z,11Z,14Z)/22:5(4Z,7Z,10Z,13Z,16Z)); enzyme: Diacylglycerol O-acyltransferase (Dgat1)

Linked pathways:
Glycolysis via Dihydroxyacetone phosphate

Proteins:
Glycerol-3-phosphate dehydrogenase [NAD(+)] (Gpd1l, D3ZAP9); Glycerol-3-phosphate acyltransferase 2, mitochondrial (Gpat2, D3ZI76); 1-acylglycerol-3-phosphate O-acyltransferase 1; Lipin 2; Diacylglycerol O-acyltransferase 1 (Dgat1, Q9ERM3)

Metabolites:
Coenzyme A; DG(14:1(9Z)/20:3(8Z,11Z,14Z)/0:0); Dihomo-gamma-Linolenoyl-CoA; Dihydroxyacetone phosphate; Glycerol 3-phosphate; Hydrogen Ion; LPA(14:1(9Z)/0:0); Myristoleoyl-CoA; NAD; NADH; Osbondoyl-CoA; PA(14:1(9Z)/20:3(8Z,11Z,14Z)); Phosphate; TG(14:1(9Z)/20:3(8Z,11Z,14Z)/22:5(4Z,7Z,10Z,13Z,16Z)); Water